84110.0 (lanl/friendlyNets): Arginine and proline metabolism
Organism: Slackia heliotrinireducens
19 reactions and 20 genes.
The model file names no subsystems; reactions are grouped by the subsystem or pathway that their identifiers have in BiGG, VMH, KEGG or MetaCyc, so a group may be only a fragment of its pathway.

- H2O + L-Arginine -> Citrulline + NH3 in the cytosol. L-Arginine iminohydrolase (EC 3.5.3.6), encoded by VEG99601.1 or VEH02385.1 or VEG98739.1.
- N-Acetyl-L-citrulline + H2O <-> Acetate + Citrulline in the cytosol. N-acetyl-L-citrulline amidohydrolase (EC 3.5.1.16), encoded by VEG98726.1.
- H2O + N-Acetylornithine <-> Acetate + Ornithine in the cytosol. N2-Acetyl-L-ornithine amidohydrolase (EC 3.5.1.14, 3.5.1.16), encoded by VEG98726.1.
- N-Acetylornithine + L-Glutamate <-> Ornithine + N-Acetyl-L-glutamate in the cytosol. N2-Acetyl-L-ornithine:L-glutamate N-acetyltransferase (EC 2.3.1.35), encoded by VEH02313.1.
- Ornithine -> NH3 + L-Proline in the cytosol. L-ornithine ammonia-lyase (cyclizing; L-proline-forming) (EC 4.3.1.12), encoded by VEH00703.1.
- NADP + L-Proline <-> 1-Pyrroline-5-carboxylate + NADPH + 2 H+ in the cytosol. L-Proline:NADP+ 5-oxidoreductase (EC 1.5.1.2), encoded by VEH01206.1.
- NAD + L-Proline <-> NADH + 2 H+ + 1-Pyrroline-5-carboxylate in the cytosol. L-Proline:NAD+ 5-oxidoreductase (EC 1.5.1.2), encoded by VEH01206.1.
- Ornithine + Carbamoylphosphate -> Phosphate + H+ + Citrulline in the cytosol. Carbamoyl-phosphate:L-ornithine carbamoyltransferase (EC 2.1.3.3), encoded by VEG98593.1 or VEG98740.1.
- ATP + N-Acetyl-L-glutamate <-> n-acetylglutamyl-phosphate + ADP in the cytosol. ATP:N-acetyl-L-glutamate 5-phosphotransferase (EC 2.7.2.8), encoded by VEH02315.1.
- NADPH + H+ + n-acetylglutamyl-phosphate -> NADP + Phosphate + 2-Acetamido-5-oxopentanoate in the cytosol. N-acetyl-L-glutamate-5-semialdehyde:NADP+ 5-oxidoreductase (phosphrylating) (EC 1.2.1.38), encoded by VEH02311.1.
- 2-Oxoglutarate + N-Acetylornithine <-> 2-Acetamido-5-oxopentanoate + L-Glutamate in the cytosol. N2-Acetyl-L-ornithine:2-oxoglutarate aminotransferase (EC 2.6.1.11), encoded by VEH02317.1.
- L-Glutamate + ATP -> L-Glutamyl 5-phosphate + ADP in the cytosol. ATP:L-glutamate 5-phosphotransferase (EC 2.7.2.11), encoded by VEH00562.1.
- NADPH + H+ + L-Glutamyl 5-phosphate -> L-Glutamate5-semialdehyde + NADP + Phosphate in the cytosol. L-glutamate-5-semialdehyde:NADP+ 5-oxidoreductase (phosphorylating) (EC 1.2.1.41), encoded by VEH01795.1.
- L-Glutamate5-semialdehyde -> H2O + H+ + 1-Pyrroline-5-carboxylate in the cytosol. L-glutamate 5-semialdehyde dehydratase (spontaneous), no gene assigned.
- Acetyl-CoA + L-Glutamate -> N-Acetyl-L-glutamate + CoA + H+ in the cytosol. Acetyl-CoA:L-glutamate N-acetyltransferase (EC 2.3.1.1), encoded by VEH02313.1 or VEH01921.1 or VEH02994.1 or VEG98948.1 or VEG99359.1 or VEH02178.1.
- 4-Aminobutanal + H2O + NADP -> GABA + NADPH + 2 H+ in the cytosol. 4-Aminobutyraldehyde:NAD+ oxidoreductase (EC 1.2.1.3), encoded by VEH02727.1.
- H2O + NAD + 4-Aminobutanal -> NADH + 2 H+ + GABA in the cytosol. 4-aminobutanal:NAD+ 1-oxidoreductase (EC 1.2.1.-, 1.2.1.19, 1.2.1.3), encoded by VEH02727.1.
- NADPH + H+ + Putrescine + L-Aspartate4-semialdehyde -> H2O + NADP + (2S)-2-amino-5-[(3-aminopropyl)amino]pentanoate in the cytosol. carboxyspermidine:NADP+ oxidoreductase (EC 1.5.1.-, 1.5.1.43), no gene assigned.
- (2S)-2-amino-5-[(3-aminopropyl)amino]pentanoate + H+ -> CO2 + Spermidine in the cytosol. carboxyspermidine carboxy-lyase (spermidine-forming) (EC 4.1.1.-, 4.1.1.96), no gene assigned.

Genes: VEH00562.1, VEH02313.1, VEH01921.1, VEH02994.1, VEG98948.1, VEG99359.1, VEH02178.1, VEG99601.1, VEH02385.1, VEG98739.1, VEH00703.1, VEH02317.1, VEH02315.1, VEH01206.1, VEG98726.1, VEH02727.1, VEH01795.1, VEH02311.1, VEG98593.1, VEG98740.1